# Nucleotide metabolism - Nocardioides marmotae
KEGG pathway nmar01232
Organism: Nocardioides marmotae (Prokaryotes > Bacteria > Actinomycetota > Nocardioides)
Genes are placed on KEGG's reference pathway by orthology. The organism may not use every step.
Only part of this genome's gene assignments is listed here.
Class: Pathway map

## Pyrimidine ribonucleotide biosynthesis, UMP => UDP/UTP,CDP/CTP (module M00052, complete in this genome)
Step 1: UMP <=> UDP. ATP + UMP <=> ADP + UDP (R00158, EC 2.7.4.22). Catalysed by uridylate kinase: HPC71_07200.
Step 2: UDP <=> UTP. ATP + UDP <=> ADP + UTP (R00156, EC 2.7.4.6). Catalysed by nucleoside-diphosphate kinase: ndk (HPC71_06455).
Step 3: UTP => CTP. ATP + UTP + Ammonia <=> ADP + Orthophosphate + CTP (R00571, EC 6.3.4.2). Catalysed by CTP synthase: HPC71_11715. Alternatively: ATP + UTP + L-Glutamine + H2O <=> ADP + Orthophosphate + CTP + L-Glutamate (R00573, EC 6.3.4.2). Catalysed by CTP synthase: HPC71_11715.
Step 4: CTP <=> CDP. ATP + CDP <=> ADP + CTP (R00570, EC 2.7.4.6). Catalysed by nucleoside-diphosphate kinase: ndk.

## Deoxyribonucleotide biosynthesis, ADP/GDP/CDP/UDP => dATP/dGTP/dCTP/dUTP (module M00053, partly present)
Step 1: ADP => dADP. dADP + Thioredoxin disulfide + H2O <=> Thioredoxin + ADP (R02017, EC 1.17.4.1). Catalysed by ribonucleoside-diphosphate reductase alpha chain: HPC71_03745.
Step 2: dADP <=> dATP. ATP + dADP <=> ADP + dATP (R01137, EC 2.7.4.6). Catalysed by nucleoside-diphosphate kinase: ndk.
Step 3: New starting compound: GDP => dGDP. dGDP + Thioredoxin disulfide + H2O <=> GDP + Thioredoxin (R02019, EC 1.17.4.1). Catalysed by ribonucleoside-diphosphate reductase alpha chain: HPC71_03745.
Step 4: dGDP <=> dGTP. ATP + dGDP <=> ADP + dGTP (R01857, EC 2.7.4.6). Catalysed by nucleoside-diphosphate kinase: ndk.
Step 5: New starting compound: CDP => dCDP. dCDP + Thioredoxin disulfide + H2O <=> Thioredoxin + CDP (R02024, EC 1.17.4.1). Catalysed by ribonucleoside-diphosphate reductase alpha chain: HPC71_03745.
Step 6: dCDP <=> dCTP. ATP + dCDP <=> ADP + dCTP (R02326, EC 2.7.4.6). Catalysed by nucleoside-diphosphate kinase: ndk.
Step 7: New starting compound: UDP <=> dUDP. dUDP + Thioredoxin disulfide + H2O <=> Thioredoxin + UDP (R02018, EC 1.17.4.1). Catalysed by ribonucleoside-diphosphate reductase alpha chain: HPC71_03745.
Step 8: dUDP <=> dUTP. ATP + dUDP <=> ADP + dUTP (R02331, EC 2.7.4.6). Catalysed by nucleoside-diphosphate kinase: ndk.

## Pyrimidine deoxyribonucleotide biosynthesis, UDP => dTTP (module M00938, partly present)
Step 1: UDP <=> dUDP. Reaction R02018 (HPC71_03745), as in step 7 of module M00053.
Step 2: dUDP <=> dUTP. Reaction R02331 (ndk), as in step 8 of module M00053.
Step 3: dUTP => dUMP. dUTP + H2O <=> dUMP + Diphosphate (R02100, EC 3.6.1.23). Catalysed by dUTP diphosphatase: dut (HPC71_08715).
Step 4: dUMP => dTMP. dUMP + 5,10-Methylenetetrahydrofolate <=> Dihydrofolate + dTMP (R02101, EC 2.1.1.45). Catalysed by thymidylate synthase: HPC71_13080.
Step 5: dTMP => dTDP. ATP + dTMP <=> ADP + dTDP (R02094, EC 2.7.4.9). Catalysed by dTMP kinase: tmk (HPC71_01205).
Step 6: dTDP <=> dTTP. ATP + dTDP <=> ADP + dTTP (R02093, EC 2.7.4.6). Catalysed by nucleoside-diphosphate kinase: ndk.

## Adenine ribonucleotide degradation, AMP => Urate (module M00958, partly present)
Step 1: AMP => IMP. Reaction R00181.
Step 2: IMP => Inosine. IMP + H2O <=> Inosine + Orthophosphate (R01126, EC 3.1.3.5). Catalysed by 5'-nucleotidase: HPC71_12950; 5'-nucleotidase: HPC71_00605.
Step 3: From the substrate of step 1: AMP => Adenosine. AMP + H2O <=> Adenosine + Orthophosphate (R00183, EC 3.1.3.5). Catalysed by 5'-nucleotidase: HPC71_12950; 5'-nucleotidase: HPC71_00605.
Step 4: Adenosine => Inosine. Adenosine + H2O <=> Inosine + Ammonia (R01560, EC 3.5.4.4). Catalysed by adenosine deaminase: HPC71_16665; purine-nucleoside/S-methyl-5'-thioadenosine phosphorylase / adenosine deaminase: HPC71_08065.
Step 5: Inosine <=> Hypoxanthine. Inosine + Orthophosphate <=> Hypoxanthine + alpha-D-Ribose 1-phosphate (R01863, EC 2.4.2.1). Catalysed by purine-nucleoside phosphorylase: HPC71_16570; purine-nucleoside/S-methyl-5'-thioadenosine phosphorylase / adenosine deaminase: HPC71_08065.
Step 6: Hypoxanthine => Xanthine. Hypoxanthine + NAD+ + H2O <=> Xanthine + NADH + H+ (R01768, EC 1.17.1.4). Catalysed by xanthine dehydrogenase YagT iron-sulfur-binding subunit: HPC71_16350.
Step 7: Xanthine => Urate. Xanthine + NAD+ + H2O <=> Urate + NADH + H+ (R02103, EC 1.17.1.4). Catalysed by xanthine dehydrogenase YagT iron-sulfur-binding subunit: HPC71_16350.

## Guanine ribonucleotide biosynthesis, IMP => GDP,GTP (module M00050, partly present)
Step 1: IMP => Xanthosine 5'-phosphate. Reaction R01130.
Step 2: Xanthosine 5'-phosphate => GMP. Reaction R01230 or R01231.
Step 3: GMP <=> GDP. ATP + GMP <=> ADP + GDP (R00332, EC 2.7.4.8). Catalysed by guanylate kinase: gmk (HPC71_12070).
Step 4: GDP <=> GTP. ATP + GDP <=> ADP + GTP (R00330, EC 2.7.4.6). Catalysed by nucleoside-diphosphate kinase: ndk.

## Guanine ribonucleotide degradation, GMP => Urate (module M00959, partly present)
Step 1: GMP => Guanosine. GMP + H2O <=> Guanosine + Orthophosphate (R01227, EC 3.1.3.5). Catalysed by 5'-nucleotidase: HPC71_12950; 5'-nucleotidase: HPC71_00605.
Step 2: Guanosine <=> Guanine. Guanosine + Orthophosphate <=> Guanine + alpha-D-Ribose 1-phosphate (R02147, EC 2.4.2.1). Catalysed by purine-nucleoside phosphorylase: HPC71_16570; purine-nucleoside/S-methyl-5'-thioadenosine phosphorylase / adenosine deaminase: HPC71_08065.
Step 3: Guanine => Xanthine. Reaction R01676.
Step 4: Xanthine => Urate. Reaction R02103 (HPC71_16350), as in step 7 of module M00958.

## Further reactions
* ADP <=> ATP. ATP + NDP <=> ADP + Nucleoside triphosphate (R00331, EC 2.7.4.6). Catalysed by nucleoside-diphosphate kinase: ndk.
* Hypoxanthine => IMP. IMP + Diphosphate <=> Hypoxanthine + 5-Phospho-alpha-D-ribose 1-diphosphate (R01132, EC 2.4.2.8). Catalysed by hypoxanthine phosphoribosyltransferase: hpt (HPC71_01745).
* dGMP => Deoxyguanosine. dGMP + H2O <=> Deoxyguanosine + Orthophosphate (R01968, EC 3.1.3.5). Catalysed by 5'-nucleotidase: HPC71_12950; 5'-nucleotidase: HPC71_00605.
* Deoxyguanosine <=> Guanine. Deoxyguanosine + Orthophosphate <=> Guanine + 2-Deoxy-D-ribose 1-phosphate (R01969, EC 2.4.2.1). Catalysed by purine-nucleoside phosphorylase: HPC71_16570.
* Guanine => GMP. GMP + Diphosphate <=> Guanine + 5-Phospho-alpha-D-ribose 1-diphosphate (R01229, EC 2.4.2.8). Catalysed by hypoxanthine phosphoribosyltransferase: hpt.
* dGMP <=> dGDP. ATP + dGMP <=> ADP + dGDP (R02090, EC 2.7.4.8). Catalysed by guanylate kinase: gmk.
* Cytosine => Uracil. Cytosine + H2O <=> Uracil + Ammonia (R00974, EC 3.5.4.1). Catalysed by cytosine/creatinine deaminase: HPC71_18190.
* Uracil => UMP. UMP + Diphosphate <=> Uracil + 5-Phospho-alpha-D-ribose 1-diphosphate (R00966, EC 2.4.2.9). Catalysed by uracil phosphoribosyltransferase: upp (HPC71_00730); pyrimidine operon attenuation protein / uracil phosphoribosyltransferase: pyrR (HPC71_12140).
* UMP => Uridine. UMP + H2O <=> Uridine + Orthophosphate (R00963, EC 3.1.3.5). Catalysed by 5'-nucleotidase: HPC71_12950; 5'-nucleotidase: HPC71_00605.
* CMP => Cytidine. CMP + H2O <=> Cytidine + Orthophosphate (R00511, EC 3.1.3.5). Catalysed by 5'-nucleotidase: HPC71_12950; 5'-nucleotidase: HPC71_00605.
* CMP <=> CDP. ATP + CMP <=> ADP + CDP (R00512, EC 2.7.4.25). Catalysed by CMP/dCMP kinase: HPC71_11630.
* Cytidine => Uridine. Cytidine + H2O <=> Uridine + Ammonia (R01878, EC 3.5.4.5). Catalysed by cytidine deaminase: HPC71_16725.
* dUMP => dUDP. ATP + dUMP <=> ADP + dUDP (R02098, EC 2.7.4.9). Catalysed by dTMP kinase: tmk.
* dUMP => Deoxyuridine. dUMP + H2O <=> Deoxyuridine + Orthophosphate (R02102, EC 3.1.3.5). Catalysed by 5'-nucleotidase: HPC71_12950; 5'-nucleotidase: HPC71_00605.
* Deoxyuridine => dUMP. ATP + Deoxyuridine <=> ADP + dUMP (R02099, EC 2.7.1.21). Catalysed by thymidine kinase: HPC71_08625.
* dCMP => Deoxycytidine. dCMP + H2O <=> Deoxycytidine + Orthophosphate (R01664, EC 3.1.3.5). Catalysed by 5'-nucleotidase: HPC71_12950; 5'-nucleotidase: HPC71_00605.
* dCMP <=> dCDP. ATP + dCMP <=> ADP + dCDP (R01665, EC 2.7.4.25). Catalysed by CMP/dCMP kinase: HPC71_11630.
* Deoxycytidine => Deoxyuridine. Deoxycytidine + H2O <=> Deoxyuridine + Ammonia (R02485, EC 3.5.4.5). Catalysed by cytidine deaminase: HPC71_16725.
* dCTP => dUTP. dCTP + H2O <=> dUTP + Ammonia (R02325, EC 3.5.4.13). Catalysed by dCTP deaminase: HPC71_19495.
* dTMP => Thymidine. dTMP + H2O <=> Thymidine + Orthophosphate (R01569, EC 3.1.3.5). Catalysed by 5'-nucleotidase: HPC71_12950; 5'-nucleotidase: HPC71_00605.
* Thymidine => dTMP. ATP + Thymidine <=> ADP + dTMP (R01567, EC 2.7.1.21). Catalysed by thymidine kinase: HPC71_08625.
* Thymidine <=> Thymine. Thymidine + Orthophosphate <=> Thymine + 2-Deoxy-D-ribose 1-phosphate (R01570, EC 2.4.2.4). Catalysed by thymidine phosphorylase: HPC71_16720.
* dTTP => dTMP. dTTP + H2O <=> dTMP + Diphosphate (R11323, EC 3.6.1.-). Catalysed by nucleoside triphosphate pyrophosphatase: maf (HPC71_16460).
* Adenosine <=> Adenine. Adenosine + Orthophosphate <=> Adenine + alpha-D-Ribose 1-phosphate (R01561, EC 2.4.2.1). Catalysed by purine-nucleoside phosphorylase: HPC71_16570; purine-nucleoside/S-methyl-5'-thioadenosine phosphorylase / adenosine deaminase: HPC71_08065.
* Xanthine => Xanthosine 5'-phosphate. Xanthosine 5'-phosphate + Diphosphate <=> Xanthine + 5-Phospho-alpha-D-ribose 1-diphosphate (R02142, EC 2.4.2.8). Catalysed by hypoxanthine phosphoribosyltransferase: hpt.
* Xanthosine 5'-phosphate => Xanthosine. Xanthosine 5'-phosphate + H2O <=> Xanthosine + Orthophosphate (R02719, EC 3.1.3.5). Catalysed by 5'-nucleotidase: HPC71_12950; 5'-nucleotidase: HPC71_00605.
* Xanthosine <=> Xanthine. Xanthosine + Orthophosphate <=> Xanthine + alpha-D-Ribose 1-phosphate (R02297, EC 2.4.2.1). Catalysed by purine-nucleoside phosphorylase: HPC71_16570.
* UTP => UMP. UTP + H2O <=> UMP + Diphosphate (R00662, EC 3.6.1.-). Catalysed by nucleoside triphosphate pyrophosphatase: maf.
* CTP => CMP. CTP + H2O <=> CMP + Diphosphate (R00515, EC 3.6.1.-). Catalysed by nucleoside triphosphate pyrophosphatase: maf.
* dIDP <=> dITP. ATP + dIDP <=> ADP + dITP (R03530, EC 2.7.4.6). Catalysed by nucleoside-diphosphate kinase: ndk.
* 2'-Deoxyinosine 5'-phosphate => Deoxyinosine. 2'-Deoxyinosine 5'-phosphate + H2O <=> Deoxyinosine + Orthophosphate (R12958, EC 3.1.3.5). Catalysed by 5'-nucleotidase: HPC71_12950; 5'-nucleotidase: HPC71_00605.
* Deoxyinosine <=> Hypoxanthine. Deoxyinosine + Orthophosphate <=> Hypoxanthine + 2-Deoxy-D-ribose 1-phosphate (R02748, EC 2.4.2.1). Catalysed by purine-nucleoside phosphorylase: HPC71_16570.
* IDP <=> ITP. ATP + IDP <=> ADP + ITP (R00722, EC 2.7.4.6). Catalysed by nucleoside-diphosphate kinase: ndk.
* dAMP => Deoxyadenosine. dAMP + H2O <=> Deoxyadenosine + Orthophosphate (R02088, EC 3.1.3.5). Catalysed by 5'-nucleotidase: HPC71_12950; 5'-nucleotidase: HPC71_00605.
* Deoxyadenosine => Deoxyinosine. Deoxyadenosine + H2O <=> Deoxyinosine + Ammonia (R02556, EC 3.5.4.4). Catalysed by adenosine deaminase: HPC71_16665.
* Deoxyadenosine <=> Adenine. Deoxyadenosine + Orthophosphate <=> Adenine + 2-Deoxy-D-ribose 1-phosphate (R02557, EC 2.4.2.1). Catalysed by purine-nucleoside phosphorylase: HPC71_16570.

## Modules complete in this genome
* Adenine ribonucleotide biosynthesis, IMP => ADP,ATP (M00049)
* Pyrimidine ribonucleotide biosynthesis, UMP => UDP/UTP,CDP/CTP (M00052)
